Cardiolipin Biosynthesis CL(18:2(9Z,12Z)/20:5(5Z,8Z,11Z,14Z,17Z)/16:1(9Z)/18:0) (SMP0218330)

Organism: Homo sapiens
Category: Metabolic

Description
Cardiolipin (CL) is an important component of the inner mitochondrial membrane where it constitutes about 20% of the total lipid composition. It is essential for the optimal function of numerous enzymes that are involved in mitochondrial energy metabolism (Wikipedia). Cardiolipin biosynthesis occurs mainly in the mitochondria, but there also exists an alternative synthesis route for CDP-diacylglycerol that takes place in the endoplasmic reticulum. This second route may supplement this pathway. All membrane-localized enzymes are coloured dark green in the image. First, dihydroxyacetone phosphate (or glycerone phosphate) from glycolysis is used by the cytosolic enzyme glycerol-3-phosphate dehydrogenase [NAD(+)] to synthesize sn-glycerol 3-phosphate. Second, the mitochondrial outer membrane enzyme glycerol-3-phosphate acyltransferase esterifies an acyl-group to the sn-1 position of sn-glycerol 3-phosphate to form 1-acyl-sn-glycerol 3-phosphate (lysophosphatidic acid or LPA). Third, the enzyme 1-acyl-sn-glycerol-3-phosphate acyltransferase converts LPA into phosphatidic acid (PA or 1,2-diacyl-sn-glycerol 3-phosphate) by esterifying an acyl-group to the sn-2 position of the glycerol backbone. PA is then transferred to the inner mitochondrial membrane to continue cardiolipin synthesis. Fourth, magnesium-dependent phosphatidate cytidylyltransferase catalyzes the conversion of PA into CDP-diacylglycerol. Fifth, CDP-diacylglycerol--glycerol-3-phosphate 3-phosphatidyltransferase synthesizes phosphatidylglycerophosphate (PGP). Sixth, phosphatidylglycerophosphatase and protein-tyrosine phosphatase dephosphorylates PGP to form phosphatidylglycerol (PG). Last, cardiolipin synthase catalyzes the synthesis of cardiolipin by transferring a phosphatidyl group from a second CDP-diacylglycerol to PG. It requires a divalent metal cation cofactor.

References
PMID 16678169, PMID 21173190, PMID 22409430, PMID 16460752, PMID 24549054, PMID 7772607, PMID 14702039, PMID 17974005